Streptomycin biosynthesis in Pelagibacterium halotolerans B2
Subsystem of KBase model GCF_000230555.1, a genome-scale metabolic model of Pelagibacterium halotolerans B2. It holds 6 reactions and 5 genes.
The model file names no subsystems; reactions are grouped by the subsystem or pathway that their identifiers have in BiGG, VMH, KEGG or MetaCyc, so a group may be only a fragment of its pathway.

- H2O + Inositol 3-phosphate => Phosphate + L-Inositol in the cytosol. 1D-myo-Inositol 3-phosphate phosphohydrolase (EC 3.1.3.25), encoded by KKY_RS12060.
- NAD + L-Inositol <=> NADH + H+ + 2-Inosose in the cytosol. myo-Inositol:NAD+ 2-oxidoreductase (EC 1.1.1.18), encoded by KKY_RS18855 and KKY_RS12630 and KKY_RS01380.
- Glucose-1-phosphate + TTP => PPi + dTDPglucose in the cytosol. dTTP:alpha-D-glucose-1-phosphate thymidylyltransferase (EC 2.7.7.24), no gene assigned.
- dTDPglucose => H2O + dTDP-4-oxo-6-deoxy-D-glucose in the cytosol. dTDPglucose 4,6-hydro-lyase (EC 4.2.1.46), encoded by KKY_RS15265.
- dTDP-4-oxo-6-deoxy-D-glucose => dTDP-4-oxo-L-rhamnose in the cytosol. dTDP-4-dehydro-6-deoxy-D-glucose 3,5-epimerase (EC 5.1.3.13), no gene assigned.
- NADPH + H+ + dTDP-4-oxo-L-rhamnose => NADP + dTDP-rhamnose in the cytosol. dTDP-6-deoxy-L-mannose:NADP+ 4-oxidoreductase (EC 1.1.1.133), no gene assigned.

Genes: KKY_RS15265, KKY_RS18855, KKY_RS12630, KKY_RS01380, KKY_RS12060